Atrazine degradation - Ruegeria sp. AD91A
KEGG pathway rua00791
Organism: Ruegeria sp. AD91A (Prokaryotes > Bacteria > Alphaproteobacteria > Ruegeria)
Derived from the reference map by orthology, which does not show that the pathway is active here.
Class: Metabolism > Xenobiotics biodegradation and metabolism

## Reactions
Urea => CO2. Urea + H2O <=> CO2 + 2 Ammonia (R00131, EC 3.5.1.5). Catalysed by urease subunit alpha: ureC (D1823_08960); urease subunit beta: D1823_08955; urease subunit gamma: D1823_08950.
Urea => HCO3-. Urea + 2 H2O <=> HCO3- + 2 Ammonia (R13420, EC 3.5.1.5). Catalysed by urease subunit alpha: ureC; urease subunit beta: D1823_08955; urease subunit gamma: D1823_08950.
Biuret => Urea-1-carboxylate. Biuret + H2O <=> Urea-1-carboxylate + Ammonia (R05563, EC 3.5.1.84). Catalysed by biuret amidohydrolase: D1823_21685.
